# Sulfur relay system - Actinomyces sp. oral taxon 897
KEGG pathway acto04122
Organism: Actinomyces sp. oral taxon 897 (Prokaryotes > Bacteria > Actinomycetota > Actinomyces)
Projected from a reference pathway through KEGG orthologs, so not all of it need apply to this organism.
Class: Genetic Information Processing > Folding, sorting and degradation

## Interactions and regulation (reference wiring, genes placed by orthology)
  C3V41_05135 [moaD] binds C3V41_05230 [moeZR].
  C3V41_05135 [moaD] activates C3V41_05140 [MOCS2B].
  C3V41_12140 [iscS] activates C3V41_05230 [moeZR].

## Genes
  C3V41_12140: cysteine desulfurase [K04487; EC 2.8.1.7]
  C3V41_12505: tRNA 2-thiouridine(34) synthase MnmA [K00566; EC 2.8.1.13]
  C3V41_05140: molybdenum cofactor biosynthesis protein MoaE [K03635; EC 2.8.1.12]
  C3V41_05130: GTP 3',8-cyclase MoaA [K03639; EC 4.1.99.22]
  C3V41_05135: hypothetical protein [K03636]
  C3V41_05230: molybdenum cofactor biosynthesis protein MoeB [K21147; EC 2.7.7.80, 2.7.7.-, 2.8.1.11, 2.8.1.-]
  moaC (C3V41_05150): cyclic pyranopterin monophosphate synthase MoaC [K03637; EC 4.6.1.17]
